dehydrophos biosynthesis in Oribacterium sinus F0268
Subsystem of Generated by homology with MetaCyc database (JunGeng/Microbiota-D3), a genome-scale metabolic model of Oribacterium sinus F0268. It holds 3 reactions and 3 genes.

reaction | equation | compartment | EC | gene rule | PMID
RXN-9009: phosphonoacetaldehyde reductase;phophonoacetaldehyde reductase | 2-hydroxyethylphosphonate + NAD+ <-> phosphonoacetaldehyde + NADH + H+ | system | 1.1.1.309 | WP_007157551.1 | -
PHOSPHOENOLPYRUVATE-MUTASE-RXN: phosphoenolpyruvate phosphomutase;phosphoenolpyruvate mutase | phosphoenolpyruvate + H+ <-> 3-phosphonopyruvate | system | 5.4.2.9 | WP_007157552.1 | -
4.1.1.82-RXN: phosphonopyruvate decarboxylase;3-phosphonopyruvate decarboxylase | 3-phosphonopyruvate + H+ -> CO2 + phosphonoacetaldehyde | system | 4.1.1.82 | WP_007157549.1 | -

Genes: WP_007157551.1, WP_007157549.1, WP_007157552.1